One subsystem of AGORA2 Edwardsiella tarda C07 087, a genome-scale metabolic model of Edwardsiella tarda C07 087, version 2.01: 17 reactions and 22 genes.

1. 5-Hydroxy-L-Tryptophan Decarboxy-Lyase, EC 4.1.1.28
   5-hydroxy-L-tryptophan + H+ → CO2 + Serotonin  (cytosol)
   Genes: WP_015462567.1 or ETAC_RS16830

2. 5-Hydroxykynurenamine Decarboxy-Lyase, EC 4.1.1.28
   5-hydroxykynurenine + H+ → 5-Hydroxykynurenamine + CO2  (cytosol)
   Genes: WP_015462567.1 or ETAC_RS16830

3. Acetyl Coenzyme A C-Acetyltransferase, EC 2.3.1.9
   2 Acetyl-CoA ⇌ Acetoacetyl-CoA + CoA  (cytosol)
   Genes: (ETAC_RS09230 or ETAC_RS10050) or (ETAC_RS09230 or WP_015461649.1 or ETAC_RS10050 or WP_015461789.1)

4. anthranilate synthase, EC 4.1.3.27
   chorismate + L-glutamine → anthranilate + L-glutamate + H+ + Pyruvate  (cytosol)
   Genes: ETAC_RS07230 and ETAC_RS07235

5. anthranilate phosphoribosyltransferase, EC 2.4.2.18
   anthranilate + 5-Phospho-alpha-D-ribose 1-diphosphate → Diphosphate + N-(5-Phospho-D-ribosyl)anthranilate  (cytosol)
   Genes: WP_015461389.1 or ETAC_RS07225

6. phosphoribosylanthranilate isomerase, EC 5.3.1.24
   N-(5-Phospho-D-ribosyl)anthranilate ⇌ 1-(2-Carboxyphenylamino)-1-deoxy-D-ribulose 5-phosphate  (cytosol)
   Genes: ETAC_RS07220

7. indole-3-glycerol-phosphate synthase, EC 4.1.1.48
   1-(2-Carboxyphenylamino)-1-deoxy-D-ribulose 5-phosphate + H+ → C-(3-Indolyl)-glycerol 3-phosphate + CO2 + H2O  (cytosol)
   Genes: ETAC_RS07220

8. tryptophan synthase (indoleglycerol phosphate), EC 4.2.1.20
   C-(3-Indolyl)-glycerol 3-phosphate + L-serine → Glyceraldehyde 3-phosphate + H2O + L-tryptophan  (cytosol)
   Genes: (ETAC_RS07210 and ETAC_RS07215) or (ETAC_RS00630 or WP_015460701.1)

9. (1S,2R)-1-C-(indol-3-yl)glycerol 3-phosphate, EC 4.2.1.20
   C-(3-Indolyl)-glycerol 3-phosphate ⇌ Glyceraldehyde 3-phosphate + Indole  (cytosol)
   Genes: (ETAC_RS07215 and ETAC_RS07210) or (ETAC_RS00630 or WP_015460701.1)

10. tryptophan synthase (indole), EC 4.2.1.122, 4.2.1.20
   Indole + L-serine → H2O + L-tryptophan  (cytosol)
   Genes: (ETAC_RS07215 and ETAC_RS07210) or (ETAC_RS00630 or WP_015460701.1)

11. L-Tryptophan Decarboxy-Lyase, EC 4.1.1.28
   H+ + L-tryptophan → CO2 + Tryptamine  (cytosol)
   Genes: WP_015462567.1 or ETAC_RS16830

12. Tryptophanase (L-tryptophan) irreversible
   H2O + L-tryptophan → Indole + Ammonium + Pyruvate  (cytosol)

13. anthranilate synthase 2, EC 4.1.3.27
   chorismate + Ammonium → anthranilate + H2O + H+ + Pyruvate  (cytosol)
   Genes: ETAC_RS07230 and ETAC_RS07235

14. 5-(2-Formylethyl)-4,6-dihydroxypicolinate: NADP+ Oxidoreductase
   5-(beta-Formylethyl)-4,6-dihydroxypicolinate + H2O + NADP+ ⇌ 5-(beta-Carboxyethyl)-4,6-dihydroxypicolinate + 2 H+ + NADPH  (cytosol)
   Genes: WP_015462476.1 or ETAC_RS16025 or WP_015461940.1

15. 5-(2-Formylethyl)-4,6-dihydroxypicolinate: NAD+ Oxidoreductase
   5-(beta-Formylethyl)-4,6-dihydroxypicolinate + H2O + NAD+ ⇌ 5-(beta-Carboxyethyl)-4,6-dihydroxypicolinate + 2 H+ + NADH  (cytosol)
   Genes: WP_015461940.1 or WP_015462476.1 or ETAC_RS16025

16. Catalase, EC 1.11.1.6
   2 3-hydroxyanthranilate + 4 O2 → Cinnavalininate + 2 Hydrogen peroxide + 4 H+ + 2 superoxide  (cytosol)
   Genes: WP_041692737.1 or ETAC_RS04320 or ETAC_RS06500

17. Picolinic Acid Decarboxylase, EC 4.1.1.45
   cis,cis-2-amino-3-(3-oxoprop-1-enyl)but-2-enedioate + H+ → 2-aminomuconate 6-semialdehyde(1-) + CO2  (cytosol)
   Genes: WP_015462436.1

Subsystem: Tryptophan metabolism